Lactobacillus reuteri strain An71 (Tjmoutinho/Lactobacillus), a genome-scale metabolic model of Limosilactobacillus reuteri: subsystems with one or two reactions
The model file names no subsystems; reactions are grouped by the subsystem or pathway that their identifiers have in BiGG, VMH, KEGG or MetaCyc, so a group may be only a fragment of its pathway.

Sphingolipid metabolism
- H2O + LacCer ⇌ Galactose + Glucocerebroside in the cytosol. beta-D-Galactosyl-1,4-beta-D-glucosylceramide galactohydrolase (EC 3.2.1.23), encoded by 1598_._312_._peg_._1794.
- H2O + LacCer ⇌ beta D-Galactose + Glucocerebroside in the cytosol. beta-D-Galactosyl-1,4-beta-D-glucosylceramide galactohydrolase (EC 3.2.1.23), encoded by 1598_._312_._peg_._1794.

S-adenosyl-L-methionine cycle I
- S-Ribosylhomocysteine → Homocysteine + 4-5-dihydroxy-2-3-pentanedione in the cytosol. S-ribosylhomocysteine lyase (EC 4.4.1.21), encoded by 1598_._312_._peg_._2194.

Methane metabolism
- ATP + D-fructose-6-phosphate ⇌ ADP + H+ + D-fructose-1,6-bisphosphate in the cytosol. ATP:D-fructose-6-phosphate 1-phosphotransferase (EC 2.7.1.11), encoded by 1598_._312_._peg_._1059 or 1598_._312_._peg_._55 or 1598_._312_._peg_._730.
- D-fructose-1,6-bisphosphate ⇌ Glycerone-phosphate + Glyceraldehyde3-phosphate in the cytosol. D-fructose-1,6-bisphosphate D-glyceraldehyde-3-phosphate-lyase (glycerone-phosphate-forming) (EC 4.1.2.13), encoded by 1598_._312_._peg_._1527.

Citrate cycle (TCA cycle)
- ATP + CoA + Citrate ⇌ ADP + Phosphate + Acetyl-CoA + Oxaloacetate in the cytosol. acetyl-CoA:oxaloacetate C-acetyltransferase [(pro-S)-carboxymethyl-forming, ADP-phosphorylating] (EC 2.3.3.8), encoded by 1598_._312_._peg_._302 or 1598_._312_._peg_._303.
- L-Malate ⇌ H2O + Fumarate in the cytosol. (S)-malate hydro-lyase (fumarate-forming) (EC 4.2.1.2), encoded by 1598_._312_._peg_._698.

superpathway of (Kdo)2-lipid A biosynthesis
- D-Arabinose5-phosphate ⇌ D-Ribulose5-phosphate in the cytosol. D-arabinose-5-phosphate aldose-ketose-isomerase (EC 5.3.1.13), encoded by 1598_._312_._peg_._743.

Ethylbenzene degradation
- H2O + 2-Hydroxy-6-oxo-octa-2,4-dienoate ⇌ H+ + Propionate + Oxopent-4-enoate in the cytosol. 2-Hydroxy-6-oxo-octa-2,4-dienoate acylhydrolase (EC 3.7.1.-), encoded by 1598_._312_._peg_._2105.

(aminomethyl)phosphonate degradation
- H2O + PPi → 2 Phosphate + H+ in the cytosol. diphosphate phosphohydrolase (EC 3.6.1.1), encoded by 1598_._312_._peg_._1368.

Phenylalanine, tyrosine and tryptophan biosynthesis
- Indoleglycerol phosphate ⇌ Glyceraldehyde3-phosphate + indol in the cytosol. (1S,2R)-1-C-(indol-3-yl)glycerol 3-phosphate D-glyceraldehyde-3-phosphate-lyase (EC 4.1.2.8, 4.2.1.20), encoded by 1598_._312_._peg_._2091.
- L-Serine + indol → H2O + L-Tryptophan in the cytosol. L-serine hydro-lyase (adding indole; L-tryptophan-forming) (EC 4.2.1.122, 4.2.1.20), encoded by 1598_._312_._peg_._2091.

Phosphonate and phosphinate metabolism
- CTP + Ciliatine ⇌ PPi + H+ + CMPciliatine in the cytosol. CTP:ethanolamine-phosphate cytidylyltransferase (EC 2.7.7.14), encoded by 1598_._312_._peg_._2077.

Ascorbate and aldarate metabolism
- D-Mucic acid → H2O + 5-Dehydro-4-deoxy-D-glucarate in the cytosol. galactarate hydro-lyase (5-dehydro-4-deoxy-D-glucarate-forming) (EC 4.2.1.42), encoded by 1598_._312_._peg_._971.
- Phosphate + H+ + GDP-L-galactose ⇌ GDP + L-Galactose 1-phosphate in the cytosol. rxn07493 (EC 2.7.7.-, 2.7.7.69), encoded by 1598_._312_._peg_._266.

Taurine and hypotaurine metabolism
- ATP + Acetate ⇌ ADP + Acetylphosphate in the cytosol. ATP:acetate phosphotransferase (EC 2.7.2.1, 2.7.2.15), encoded by 1598_._312_._peg_._2057 or 1598_._312_._peg_._2122.
- Phosphate + Acetyl-CoA ⇌ CoA + Acetylphosphate in the cytosol. acetyl-CoA:phosphate acetyltransferase (EC 2.3.1.8), encoded by 1598_._312_._peg_._356.

2-deoxy-D-glucose 6-phosphate degradation
- NAD + 2-Deoxy-D-gluconate ⇌ NADH + H+ + 3-Dehydro-2-deoxy-D-gluconate in the cytosol. 2-deoxy-D-gluconate 3-dehydrogenase (EC 1.1.1.125), encoded by 1598_._312_._peg_._742.

pyruvate fermentation to opines
- H2O + NAD + beta-Alanopine ⇌ NADH + Pyruvate + H+ + beta-Alanine in the cytosol. N-(D-1-carboxyethyl)-beta-alanine:NAD+ oxidoreductase (beta-alanine-forming) (EC 1.5.1.26), encoded by 1598_._312_._peg_._269.

L-proline biosynthesis II (from arginine)
- H2O + 2 H+ + Citrulline ⇌ CO2 + NH3 + Ornithine in the cytosol. L-Citrulline N5-carbamoyldihydrolase (EC 3.5.1.20), encoded by 1598_._312_._peg_._230.

Steroid biosynthesis
- S-Adenosyl-L-methionine + Cycloartenol ⇌ S-Adenosyl-homocysteine + H+ + 24-Methylenecycloartanol in the cytosol. rxn07312 (EC 2.1.1.41), encoded by 1598_._312_._peg_._268.
- S-Adenosyl-L-methionine + Zymosterol ⇌ S-Adenosyl-homocysteine + H+ + Fecosterol in the cytosol. S-Adenosyl-L-methionine:zymosterol C-methyltransferase (EC 2.1.1.41), encoded by 1598_._312_._peg_._268.

fructan biosynthesis
- 2 Sucrose ⇌ D-Glucose + 1F-beta-D-Fructosylsucrose in the cytosol. sucrose:sucrose 1'-beta-D-fructosyltransferase (EC 2.4.1.99), encoded by 1598_._312_._peg_._1776 or 1598_._312_._peg_._1820.

glycerol degradation I
- Glycerol [cytosol] ⇌ Glycerol [extracellular]. glycerol transport in/out via diffusion reversible, encoded by 1598_._312_._peg_._2141.

citrate lyase activation
- ATP + Dephospho-CoA ⇌ Adenine + 2'-(5''-triphosphoribosyl)-3'-dephospho-CoA in the cytosol. ATP:3'-dephospho-CoA 5-triphosphoribosyltransferase (EC 2.4.2.52, 2.7.8.25), encoded by 1598_._312_._peg_._557.

Clavulanic acid biosynthesis
- L-Arginine + Glyceraldehyde3-phosphate ⇌ Phosphate + H+ + L-N2-(2-Carboxyethyl)arginine in the cytosol. rxn03762 (EC 2.5.1.66), encoded by 1598_._312_._peg_._1214 or 1598_._312_._peg_._1536.

Carbon fixation in photosynthetic organisms
- Sedoheptulose 1,7-bisphosphate ⇌ Glycerone-phosphate + D-Erythrose4-phosphate in the cytosol. Sedoheptulose 1,7-bisphosphate D-glyceraldehyde-3-phosphate-lyase (EC 4.1.2.-, 4.1.2.13), encoded by 1598_._312_._peg_._1527.
- Phosphate + D-fructose-6-phosphate → H2O + Acetylphosphate + D-Erythrose4-phosphate in the cytosol. D-fructose-6-phosphate D-erythrose-4-phosphate-lyase (adding phosphate; acetyl-phosphate-forming) (EC 4.1.2.22), encoded by 1598_._312_._peg_._2034.

Aminobenzoate degradation
- H2O + Benzamide → NH3 + Benzoate in the cytosol. Acylamide aminohydrolase (EC 3.5.1.4), encoded by 1598_._312_._peg_._1271.
- H2O + Dihydrophloroglucinol ⇌ H+ + 3-Hydroxy-5-oxohexanoate in the cytosol. rxn07622 (EC 3.7.1.-), encoded by 1598_._312_._peg_._2105.

acetyl-CoA fermentation to butanoate II
- NADP + 3-Hydroxybutanoyl-CoA ⇌ NADPH + 2 H+ + Acetoacetyl-CoA in the cytosol. (S)-3-Hydroxybutanoyl-CoA:NADP+ oxidoreductase (EC 1.1.1.157, 1.1.1.36), encoded by 1598_._312_._peg_._1911.

Synthesis and degradation of ketone bodies
- H2O + Acetyl-CoA + Acetoacetyl-CoA → CoA + H+ + HMG-CoA in the cytosol. acetyl-CoA:acetoacetyl-CoA C-acetyltransferase (thioester-hydrolysing, carboxymethyl-forming) (EC 2.3.3.10, 4.1.3.5), encoded by 1598_._312_._peg_._461.

1,3-propanediol biosynthesis (engineered)
- D-Glucose [extracellular] + H+ [extracellular] ⇌ D-Glucose [cytosol] + H+ [cytosol]. D-glucose transport in via proton symport, encoded by 1598_._312_._peg_._348.

Ether lipid metabolism
- CMP + 2 H+ + Plasmenylethanolamine ⇌ CDPethanolamine + 1-Alkenyl-2-acylglycerol in the cytosol. rxn07261 (EC 2.7.8.1), encoded by 1598_._312_._peg_._1698.
- CDPethanolamine + 1-Alkyl-2-acylglycerol ⇌ CMP + 2 H+ + 1-Alkyl-2-acylglycerophosphoethanolamine in the cytosol. CDPethanolamine:1-alkyl-2-acylglycerol ethanolaminephosphotransferase (EC 2.7.8.1), encoded by 1598_._312_._peg_._1698.

Cyanoamino acid metabolism
- Formamide ⇌ H2O + HCN in the cytosol. formamide hydro-lyase (cyanide-forming) (EC 2.7.1.59, 4.2.1.66, 5.1.3.8), encoded by 1598_._312_._peg_._754 or 1598_._312_._peg_._757.
- (Z)-Phenylacetaldehyde oxime ⇌ H2O + Benzyl cyanide in the cytosol. (Z)-phenylacetaldehyde-oxime hydro-lyase (EC 4.99.1.7), encoded by 1598_._312_._peg_._999.

Lipoic acid metabolism
- ATP + Lipoate ⇌ PPi + Lipoyl-AMP in the cytosol. ATP:lipoate adenylyltransferase (EC 2.7.7.63), encoded by 1598_._312_._peg_._2025.

Tyrosine metabolism
- S-Adenosyl-L-methionine + Tyramine ⇌ S-Adenosyl-homocysteine + H+ + N-Methyltyramine in the cytosol. S-Adenosyl-L-methionine:tyramine N-methyltransferase (EC 2.1.1.27), encoded by 1598_._312_._peg_._2108.
- NAD + 3,4-Dihydroxyphenylethyleneglycol ⇌ NADH + H+ + 3,4-Dihydroxymandelaldehyde in the cytosol. 3,4-Dihydroxyphenylethyleneglycol:NAD+ oxidoreductase (EC 1.1.1.1), encoded by 1598_._312_._peg_._1564 or 1598_._312_._peg_._2342 or 1598_._312_._peg_._694.

succinoglycan biosynthesis
- UDP-galactose + Undecaprenylphosphate ⇌ UMP + alpha-D-Galactosyl-diphosphoundecaprenol in the cytosol. UDP galactose:undecaprenyl-phosphate galactose phosphotransferase (EC 2.7.8.6), encoded by 1598_._312_._peg_._592 or 1598_._312_._peg_._968.

DDT degradation
- H2O + 6-Oxo-2-hydroxy-7-(4'-chlorophenyl)-3,8,8-trichloroocta-2E,4E,7E- trienoate ⇌ H+ + 2-(4'-Chlorophenyl)-3,3-dichloropropenoate + 2-Hydroxy-3-chloropenta-2,4-dienoate in the cytosol. rxn06905 (EC 3.7.1.-), encoded by 1598_._312_._peg_._2105.

Chloroalkane and chloroalkene degradation
- NAD + trans-3-Chloro-2-propene-1-ol ⇌ NADH + H+ + 3-Chloroallyl aldehyde in the cytosol. trans-3-Chloro-2-propene-1-ol:NAD+ oxidoreductase (EC 1.1.1.1), encoded by 1598_._312_._peg_._1564 or 1598_._312_._peg_._2342 or 1598_._312_._peg_._694.
- NAD + cis-3-Chloro-2-propene-1-ol ⇌ NADH + H+ + cis-3-Chloroallyl aldehyde in the cytosol. cis-3-Chloro-2-propene-1-ol:NAD+ oxidoreductase (EC 1.1.1.1), encoded by 1598_._312_._peg_._1564 or 1598_._312_._peg_._2342 or 1598_._312_._peg_._694.

Flavone and flavonol biosynthesis
- S-Adenosyl-L-methionine + Apigenin ⇌ S-Adenosyl-homocysteine + H+ + Acacetin in the cytosol. S-Adenosyl-L-methionine:5,7,4'-trihydroxyflavone 4'-O-methyltransferase (EC 2.1.1.75), encoded by 1598_._312_._peg_._1937.

rubber biosynthesis
- Isopentenyldiphosphate + Farnesyldiphosphate → PPi + H+ + trans,trans,cis-Geranylgeranyl diphosphate in the cytosol. Farnesyl diphosphate:Isopentenyl diphosphate farnesyl cistransferase (EC 2.5.1.-), encoded by 1598_._312_._peg_._449.

beta-Alanine metabolism
- beta-Alanyl-CoA ⇌ NH3 + Acrylyl-CoA in the cytosol. beta-alanyl-CoA ammonia-lyase (acryloyl-CoA-forming) (EC 4.3.1.6), encoded by 1598_._312_._peg_._232.

Nitrogen metabolism
- H2O + NADP + Nitrite ⇌ NADPH + H+ + Nitrate in the cytosol. nitrite:NADP+ oxidoreductase (EC 1.7.1.2, 1.7.1.3), encoded by 1598_._312_._peg_._934.

sophoraflavanone G biosynthesis
- DMAPP + Leachianone G ⇌ PPi + H+ + Sophoraflavanone G in the cytosol. dimethylallyl-diphosphate:leachianone-G 2''-dimethylallyltransferase (EC 2.5.1.71), encoded by 1598_._312_._peg_._494.

heterolactic fermentation
- NAD + 6-Phospho-D-gluconate ⇌ NADH + CO2 + D-Ribulose5-phosphate in the cytosol. rxn11040 (EC 1.1.1.343, 1.1.1.44), encoded by 1598_._312_._peg_._2155.

ATP biosynthesis
- ADP [cytosol] + Phosphate [cytosol] + 4 H+ [extracellular] ⇌ H2O [cytosol] + ATP [cytosol] + 3 H+ [cytosol]. F(1)-ATPase (EC 3.6.3.14, 7.1.2.2), encoded by 1598_._312_._peg_._1208 and 1598_._312_._peg_._1209 and 1598_._312_._peg_._1210 and 1598_._312_._peg_._1211.

adenosylcobalamin biosynthesis II (aerobic)
- S-Adenosyl-L-methionine + UroporphyrinogenIII ⇌ S-Adenosyl-homocysteine + H+ + Precorrin 1 in the cytosol. S-adenosyl-L-methionine:uroporphyrinogen-III C-methyltransferase (EC 2.1.1.107), encoded by 1598_._312_._peg_._2102.
- S-Adenosyl-L-methionine + Precorrin 1 ⇌ S-Adenosyl-homocysteine + Precorrin 2 in the cytosol. S-adenosyl-L-methionine:precorrin-1 C-methyltransferase (EC 2.1.1.107), encoded by 1598_._312_._peg_._2102.

D-Alanine metabolism
- L-Alanine ⇌ D-Alanine in the cytosol. alanine racemase (EC 5.1.1.1), encoded by 1598_._312_._peg_._999 or 1598_._312_._peg_._1774.
- ATP + 2 D-Alanine → ADP + Phosphate + H+ + Ala-Ala in the cytosol. D-AlanineD-Alanine ligase (ADP-forming) (EC 6.3.2.4), no gene assigned.

Dioxin degradation
- H2O + 2-Hydroxy-6-oxo-(2'-aminophenyl)-hexa-2,4-dienoate ⇌ H+ + Anthranilate + Oxopent-4-enoate in the cytosol. 2-Hydroxy-6-oxo-(2'-aminophenyl)-hexa-2,4-dienoate benzoylhydrolase (EC 3.7.1.-, 3.7.1.13), encoded by 1598_._312_._peg_._2105.

Lipopolysaccharide biosynthesis
- CTP + KDO → PPi + H+ + CMP-KDO in the cytosol. CTP:3-deoxy-D-manno-octulosonate cytidylyltransferase (EC 2.7.7.38), encoded by 1598_._312_._peg_._448.

superpathway of methylglyoxal degradation
- D-Lactate + Ubiquinone-8 → Pyruvate + Ubiquinol-8 in the cytosol. D-lactate dehydrogenase (EC 1.1.-.-, 1.1.2.4, 1.1.5.-), encoded by 1598_._312_._peg_._1019 or 1598_._312_._peg_._1418 or 1598_._312_._peg_._1894 or 1598_._312_._peg_._454.

aerobic respiration I (cytochrome c)
- NADH + H+ + Ubiquinone-8 → NAD + Ubiquinol-8 in the cytosol. dihydronicotinamide adenine dinucleotide-coenzyme Q reductase (EC 1.6.5.2, 1.6.5.3, 1.6.5.9), encoded by 1598_._312_._peg_._2247.

dibenzothiophene desulfurization
- H2O + 2'-Hydroxybiphenyl-2-sulfinate ⇌ Sulfite + 2-Biphenylol in the cytosol. 2'-hydroxybiphenyl-2-sulfinate sulfohydrolase (EC 3.13.1.3), encoded by 1598_._312_._peg_._922.

lactose degradation II
- H2O + 3-Ketolactose ⇌ beta-D-Glucose + 3-Keto-beta-D-galactose in the cytosol. 3-Ketolactose galactohydrolase (EC 3.2.1.23), encoded by 1598_._312_._peg_._1794.

Toluene degradation
- NAD + (Hydroxymethylphenyl)succinyl-CoA ⇌ NADH + H+ + Benzoylsuccinyl-CoA in the cytosol. (3S)-3-Hydroxyacyl-CoA:NAD+ oxidoreductase (EC 1.1.1.35), encoded by 1598_._312_._peg_._1911.

Carotenoid biosynthesis
- Violaxanthin ⇌ Neoxanthin in the cytosol. violaxanthin-neoxanthin isomerase (epoxide-opening) (EC 5.3.99.9), encoded by 1598_._312_._peg_._1179 or 1598_._312_._peg_._1960.
- 9'-cis-Neoxanthin ⇌ 9-cis-Violaxanthin in the cytosol. violaxanthin-neoxanthin isomerase (epoxide-opening) (EC 5.3.99.9), encoded by 1598_._312_._peg_._1179 or 1598_._312_._peg_._1960.

Metabolism of xenobiotics by cytochrome P450
- NADH + H+ + Chloral hydrate ⇌ H2O + NAD + Trichloroethanol in the cytosol. Trichloroethanol:NAD+ oxidoreductase (EC 1.1.1.1), encoded by 1598_._312_._peg_._1564 or 1598_._312_._peg_._2342 or 1598_._312_._peg_._694.

Glycosphingolipid biosynthesis - ganglio series
- CMP-N-acetylneuraminate + GM3 ⇌ CMP + H+ + GD3 in the cytosol. CMP-N-acetylneuraminate:alpha-N-acetylneuraminyl-2,3-beta-D-galactoside alpha-2,8-N-acetylneuraminyltransferase (EC 2.4.99.8), encoded by 1598_._312_._peg_._1096.
- H2O + GM1 ⇌ Galactose + GM2 in the cytosol. D-Galactosyl-N-acetyl-D-galactosaminyl-(N-acetylneuraminyl)-D- galactosyl-D-glucosylceramide galactohydrolase (EC 3.2.1.23), encoded by 1598_._312_._peg_._1794.

L-methionine salvage from L-homocysteine
- Homocysteine + S-Methyl-L-methionine ⇌ 2 L-Methionine + H+ in the cytosol. S-methylmethionine homocysteine transmethylase (EC 2.1.1.10), encoded by 1598_._312_._peg_._2310.

Zeatin biosynthesis
- ATP + DMAPP ⇌ PPi + H+ + Isopentenyl-ATP in the cytosol. 2-Isopentenyl-diphosphate:ATP delta2-isopentenyltransferase (EC 2.5.1.-, 2.5.1.112), encoded by 1598_._312_._peg_._2018.
- ADP + DMAPP ⇌ PPi + H+ + Isopentenyl-ADP in the cytosol. 2-Isopentenyl-diphosphate:ADP delta2-isopentenyltransferase (EC 2.5.1.-, 2.5.1.112), encoded by 1598_._312_._peg_._2018.

L-lysine biosynthesis V
- NADPH + H+ + N2-Acetyl-L-aminoadipyl-delta-phosphate → NADP + Phosphate + N2-Acetyl-L-aminoadipate semialdehyde in the cytosol. rxn04658 (EC 1.2.1.-), encoded by 1598_._312_._peg_._1728.

Drug metabolism - other enzymes
- PRPP + 5-FU ⇌ PPi + 5-Fluorouridine monophosphate in the cytosol. 5-fluorouridine monophosphate:diphosphate phospho-alpha-D-ribosyl-transferase (EC 2.4.2.10), encoded by 1598_._312_._peg_._1955.
- H2O + H+ + 5'-Deoxy-5-fluorocytidine ⇌ NH3 + Doxifluridine in the cytosol. 5'-deoxy-5-fluorocytidine aminohydrolase (EC 3.5.4.5), encoded by 1598_._312_._peg_._1099.

Styrene degradation
- H2O + Acrylamide → NH3 + Acrylate in the cytosol. AMID5 (EC 3.5.1.4), encoded by 1598_._312_._peg_._1271.

C5-Branched dibasic acid metabolism
- CO2 + 2-Oxobutyrate ⇌ H+ + Methyloxaloacetate in the cytosol. methyloxaloacetate carboxy-lyase (2-oxobutanoate-forming) (EC 4.1.1.3), encoded by 1598_._312_._peg_._215.

sedoheptulose bisphosphate bypass
- ATP + Sedoheptulose7-phosphate ⇌ ADP + H+ + Sedoheptulose 1,7-bisphosphate in the cytosol. ATP:Sedoheptulose 7-phosphate 1-phosphotransferase (EC 2.7.1.11), encoded by 1598_._312_._peg_._1059 or 1598_._312_._peg_._55 or 1598_._312_._peg_._730.

pentose phosphate pathway (oxidative branch) I
- NADP + D-glucose-6-phosphate ⇌ NADPH + H+ + 6-phospho-D-glucono-1-5-lactone in the cytosol. D-glucose-6-phosphate:NADP+ 1-oxidoreductase (EC 1.1.1.363, 1.1.1.49), encoded by 1598_._312_._peg_._2154.

2'-deoxymugineic acid phytosiderophore biosynthesis
- 3 S-Adenosyl-L-methionine ⇌ 4 H+ + 3 5-Methylthioadenosine + Nicotianamine in the cytosol. S-adenosyl-L-methionine:S-adenosyl-L-methionine 3-amino-3-carboxypropyltransferase (EC 2.5.1.43), encoded by 1598_._312_._peg_._813.

superpathway of pentose and pentitol degradation
- D-Arabinonate ⇌ H2O + 2-Dehydro-3-deoxy-D-xylonate in the cytosol. D-Arabinonate hydro-lyase (EC 4.2.1.5), encoded by 1598_._312_._peg_._669.

L-isoleucine degradation I
- NAD + CoA + 3MOP → NADH + CO2 + 2-Methylbutyryl-CoA in the cytosol. (S)-3-methyl-2-oxopentanoate:NAD+ 2-oxidoreductase (CoA-methylbutanoylating) (EC 1.2.1.-, 1.2.1.25), no gene assigned.

enterobacterial common antigen biosynthesis
- UDP-N-acetylglucosamine + Undecaprenylphosphate → UMP + Undecaprenyl diphospho N-acetyl-glucosamine in the cytosol. UDP-N-acetyl-D-glucosamine:undecaprenyl-phosphate N-acetyl-D-glucosamine phosphotransferase (EC 2.7.8.33), no gene assigned.

poly(ribitol phosphate) wall teichoic acid biosynthesis I (B. subtilis)
- UDP-N-acetyl-D-mannosamine + Undecaprenyl diphospho N-acetyl-glucosamine → UDP + N-Acetyl-beta-D-mannosaminyl-1,4-N-acetyl-D- glucosaminyldiphosphoundecaprenol in the cytosol. UDP-N-acetyl-D-mannosamine:N-acetyl-beta-D-glucosaminyldiphosphoundecaprenol beta-1,4-N-acetylmannosaminyltransferase (EC 2.4.1.187), no gene assigned.